283165.4 (emmamglass/PATHGENN): Selenocompound metabolism
Organism: Bartonella quintana str. Toulouse
5 reactions and 10 genes.
The model file names no subsystems; reactions are grouped by the subsystem or pathway that their identifiers have in BiGG, VMH, KEGG or MetaCyc, so a group may be only a fragment of its pathway.
Identifiers like anc:GBB76_10480 are KEGG genes, often of other species, which seem to stand in for this genome's matching genes.

- Selenate + ATP <=> PPi + Adenylylselenate in the cytosol. ATP:selenate adenylyltransferase (EC 2.7.7.4), encoded by anc:GBB76_10480 or hoe:IMCC20628_04704 or sphj:BSL82_05280 or lug:FPZ22_04235 or aeh:Mlg_1260.
- Selenite + 3 NADPH + 4 H+ <=> Selenide + 3 H2O + 3 NADP in the cytosol. Hydrogen selenide:NADP+ oxidoreductase (EC 1.8.1.-, 1.8.1.9), encoded by ipo:Ilyop_2474 or bqu:BQ09280 or mphl:MPHLCCUG_02876.
- Methylselenic acid + 2 NADPH + 3 H+ <=> Methaneselenol + 2 H2O + 2 NADP in the cytosol. methaneselenol:NADP+ oxidoreductase (EC 1.8.1.9), encoded by ipo:Ilyop_2474 or bqu:BQ09280 or mphl:MPHLCCUG_02876.
- Selenomethionine + H2O <=> Methaneselenol + NH3 + 2-Oxobutyrate in the cytosol. Selenomethionine methanethiol-lyase (deaminating) (EC 4.4.1.1, 4.4.1.11), encoded by cbi:CLJ_B0032.
- 5-Methyltetrahydropteroyltri-L-glutamate + Selenohomocysteine <=> Tetrahydropteroyltri-L-glutamate + Selenomethionine in the cytosol. 5-methyltetrahydropteroyltri-L-glutamate:L-selenohomocysteine Se-methyltransferase (EC 2.1.1.13, 2.1.1.14), encoded by daa:AKL17_2636.

Genes: anc:GBB76_10480, hoe:IMCC20628_04704, sphj:BSL82_05280, lug:FPZ22_04235, aeh:Mlg_1260, ipo:Ilyop_2474, bqu:BQ09280, mphl:MPHLCCUG_02876, daa:AKL17_2636, cbi:CLJ_B0032